# Cardiolipin Biosynthesis CL(i-14:0/15:0/i-17:0/19:0) (SMP0233197)

Organism: Homo sapiens
Category: Metabolite Pathway / Metabolic

## Summary
Cardiolipin (CL) is an important component of the inner mitochondrial membrane where it constitutes about 20% of the total lipid composition. It is essential for the optimal function of numerous enzymes that are involved in mitochondrial energy metabolism (Wikipedia). Cardiolipin biosynthesis occurs mainly in the mitochondria, but there also exists an alternative synthesis route for CDP-diacylglycerol that takes place in the endoplasmic reticulum. This second route may supplement this pathway. All membrane-localized enzymes are coloured dark green in the image. First, dihydroxyacetone phosphate (or glycerone phosphate) from glycolysis is used by the cytosolic enzyme glycerol-3-phosphate dehydrogenase [NAD(+)] to synthesize sn-glycerol 3-phosphate. Second, the mitochondrial outer membrane enzyme glycerol-3-phosphate acyltransferase esterifies an acyl-group to the sn-1 position of sn-glycerol 3-phosphate to form 1-acyl-sn-glycerol 3-phosphate (lysophosphatidic acid or LPA). Third, the enzyme 1-acyl-sn-glycerol-3-phosphate acyltransferase converts LPA into phosphatidic acid (PA or 1,2-diacyl-sn-glycerol 3-phosphate) by esterifying an acyl-group to the sn-2 position of the glycerol backbone. PA is then transferred to the inner mitochondrial membrane to continue cardiolipin synthesis. Fourth, magnesium-dependent phosphatidate cytidylyltransferase catalyzes the conversion of PA into CDP-diacylglycerol. Fifth, CDP-diacylglycerol--glycerol-3-phosphate 3-phosphatidyltransferase synthesizes phosphatidylglycerophosphate (PGP). Sixth, phosphatidylglycerophosphatase and protein-tyrosine phosphatase dephosphorylates PGP to form phosphatidylglycerol (PG). Last, cardiolipin synthase catalyzes the synthesis of cardiolipin by transferring a phosphatidyl group from a second CDP-diacylglycerol to PG. It requires a divalent metal cation cofactor.

## Proteins
Glycerol-3-phosphate dehydrogenase [NAD(+)], cytoplasmic (GPD1, P21695); 1-Acyl-sn-glycerol-3-phosphate acyltransferase epsilon (AGPAT5, Q9NUQ2); Phosphatidate cytidylyltransferase 2 (CDS2, O95674); CDP-diacylglycerol--glycerol-3-phosphate 3-phosphatidyltransferase, mitochondrial (PGS1, Q32NB8); Phosphatidylglycerophosphatase and protein-tyrosine phosphatase 1 (PTPMT1, Q8WUK0); Cardiolipin synthase (CRLS1, Q9UJA2); Glycerol-3-phosphate acyltransferase

## Genes in the diagram
GPAM

## Metabolites
Coenzyme A; Cytidine monophosphate; Cytidine triphosphate; Dihydroxyacetone phosphate; Glycerol 3-phosphate; Hydrogen Ion; Isotetradecanoyl-CoA; LysoPA(i-14:0/0:0); NAD; NADH; Pentadecanoyl-CoA; PG(16:0/16:0); Phosphate; Pyrophosphate; Water

## Reactions among these elements
1. Dihydroxyacetone phosphate + NADH => Glycerol 3-phosphate + NAD; catalyst: Glycerol-3-phosphate dehydrogenase [NAD(+)], cytoplasmic (GPD1)
2. Isotetradecanoyl-CoA + Glycerol 3-phosphate => Coenzyme A + LysoPA(i-14:0/0:0); catalyst: Glycerol-3-phosphate acyltransferase (GPAM)

## References
PMID 16678169, PMID 21173190, PMID 22409430, PMID 16460752, PMID 24549054, PMID 7772607, PMID 14702039, PMID 17974005